# Cardiolipin Biosynthesis CL(8:0/14:0/a-15:0/a-17:0) (SMP0309059)

Organism: Mus musculus
Category: Metabolite Pathway / Metabolic

## Description
Cardiolipin (CL) is an important component of the inner mitochondrial membrane where it constitutes about 20% of the total lipid composition. It is essential for the optimal function of numerous enzymes that are involved in mitochondrial energy metabolism (Wikipedia). Cardiolipin biosynthesis occurs mainly in the mitochondria, but there also exists an alternative synthesis route for CDP-diacylglycerol that takes place in the endoplasmic reticulum. This second route may supplement this pathway. All membrane-localized enzymes are coloured dark green in the image. First, dihydroxyacetone phosphate (or glycerone phosphate) from glycolysis is used by the cytosolic enzyme glycerol-3-phosphate dehydrogenase [NAD(+)] to synthesize sn-glycerol 3-phosphate. Second, the mitochondrial outer membrane enzyme glycerol-3-phosphate acyltransferase esterifies an acyl-group to the sn-1 position of sn-glycerol 3-phosphate to form 1-acyl-sn-glycerol 3-phosphate (lysophosphatidic acid or LPA). Third, the enzyme 1-acyl-sn-glycerol-3-phosphate acyltransferase converts LPA into phosphatidic acid (PA or 1,2-diacyl-sn-glycerol 3-phosphate) by esterifying an acyl-group to the sn-2 position of the glycerol backbone. PA is then transferred to the inner mitochondrial membrane to continue cardiolipin synthesis. Fourth, magnesium-dependent phosphatidate cytidylyltransferase catalyzes the conversion of PA into CDP-diacylglycerol. Fifth, CDP-diacylglycerol--glycerol-3-phosphate 3-phosphatidyltransferase synthesizes phosphatidylglycerophosphate (PGP). Sixth, phosphatidylglycerophosphatase and protein-tyrosine phosphatase dephosphorylates PGP to form phosphatidylglycerol (PG). Last, cardiolipin synthase catalyzes the synthesis of cardiolipin by transferring a phosphatidyl group from a second CDP-diacylglycerol to PG. It requires a divalent metal cation cofactor.

## References
PMID 3027100, PMID 3755721, PMID 3015943, PMID 1721057, PMID 16682971, PMID 16141072